Glycolysis / Gluconeogenesis in Leishmania major strain Friedlin
Subsystem of eiAC560 (shakyawar/SupplMaterial_PhD), a genome-scale metabolic model of Leishmania major strain Friedlin. It holds 20 reactions and 33 genes.
The model file names no subsystems; reactions are grouped by the subsystem or pathway that their identifiers have in BiGG, VMH, KEGG or MetaCyc, so a group may be only a fragment of its pathway.

- Oxaloacetate + ATP <-> ADP + CO2 + Phosphoenolpyruvate in the glycosome. Phosphoenolpyruvatecarboxykinase,atp (EC 4.1.1.49), encoded by LmjF27.1805 or LmjF27.1810.
- Phosphate + Glyceraldehyde 3 phosphate + NAD+ <-> Nicotinamide adenine dinucleotide reduced + 3 Phospho D glyceroyl phosphate + H in the cytoplasm. Glyceraldehyde-3-phosphate dehydrogenase (EC 1.2.1.12), encoded by LmjF35.4750.
- ATP + 3 Phospho D glycerate <-> 3 Phospho D glyceroyl phosphate + ADP in the cytoplasm. Phosphoglycerate kinase (EC 2.7.2.3), encoded by (LmjF20.0110 and LmjF20.0100) and LmjF30.3380.
- Glycerol + ATP <-> ADP + H + sn Glycerol 3 phosphate in the glycosome. Glycerolkinase(reversible),glycosome (EC 2.7.1.30), encoded by LmjF35.3080.
- alpha D glucose <-> beta D glucose in the glycosome. Aldose1epimerase-likeprotein (EC 5.1.3.3), encoded by LmjF35.0980 or LmjF34.3380.
- beta D glucose + ATP -> beta D Glucose 6 phosphate + ADP + H in the glycosome. Glucokinase (EC 2.7.1.2), encoded by (LmjF36.2320 or LmjF21.0240) or LmjF21.0250.
- alpha D Glucose 6 phosphate <-> beta D Glucose 6 phosphate in the glycosome. Glucose-6-phosphateisomerase,glycosome (EC 5.3.1.9), encoded by LmjF12.0530.
- alpha D Glucose 6 phosphate <-> D Fructose 6 phosphate in the glycosome. Glucose-6-phosphateisomerase,glycosome (EC 5.3.1.9), encoded by LmjF12.0530.
- ATP + D Fructose 6 phosphate -> D Fructose 1 6 bisphosphate + ADP + H in the glycosome. Phosphofructokinase,glycosome (EC 2.7.1.11), encoded by LmjF29.2510.
- D Fructose 1 6 bisphosphate <-> Dihydroxyacetone phosphate + Glyceraldehyde 3 phosphate in the glycosome. Fructose-bisphosphatealdolase,glycosome (EC 4.1.2.13), encoded by LmjF36.1260.
- Dihydroxyacetone phosphate <-> Glyceraldehyde 3 phosphate in the glycosome. Triose-phosphateisomerase,glycosome (EC 5.3.1.1), encoded by LmjF24.0850.
- NAD+ + Phosphate + Glyceraldehyde 3 phosphate <-> H + Nicotinamide adenine dinucleotide reduced + 3 Phospho D glyceroyl phosphate in the glycosome. Glyceraldehyde-3-phosphatedehydrogenase,glycosome (EC 1.2.1.12), encoded by (LmjF30.2980 or LmjF30.2970) or LmjF36.2350.
- ADP + 3 Phospho D glyceroyl phosphate <-> 3 Phospho D glycerate + ATP in the glycosome. Phosphoglyceratekinase (EC 2.7.2.3), encoded by (LmjF20.0110 and LmjF20.0100) and LmjF30.3380.
- D Fructose 1 6 bisphosphate + H2O -> Phosphate + D Fructose 6 phosphate in the glycosome. Fructosebisphosphatase,glycosomal (EC 3.1.3.11), encoded by LmjF04.1160.
- alpha D glucose <-> beta D glucose in the cytoplasm. Aldose 1-epimerase (EC 5.1.3.3), encoded by LmjF23.0430 or LmjF35.0970.
- D Glycerate 2 phosphate <-> 3 Phospho D glycerate in the cytoplasm. Phosphoglycerate mutase (EC 5.4.2.1), encoded by (((LmjF33.2110 or LmjF36.4070) or LmjF08.0060) or LmjF36.6650) or LmjF28.2220.
- Acetaldehyde + H2O + NAD+ -> 2 H + Acetate + Nicotinamide adenine dinucleotide reduced in the mitochondrion. Aldehyde dehydrogenase  acetylaldehyde  NAD   mitochondrial (EC 1.2.1.3), encoded by LmjF25.1120.
- Fumarate + H2O <-> L Malate in the glycosome. Fumarase,glycosome (EC 4.2.1.2), encoded by LmjF29.1960.
- D Glycerate 2 phosphate <-> Phosphoenolpyruvate + H2O in the cytoplasm. Enolase (EC 4.2.1.11), encoded by LmjF14.1160 or LmjF32.3760.
- Phosphoenolpyruvate + ADP + H -> ATP + Pyruvate in the cytoplasm. Pyruvate kinase (EC 2.7.1.40), encoded by LmjF35.0030 or LmjF35.0020.

Genes: LmjF36.2320, LmjF21.0240, LmjF21.0250, LmjF27.1805, LmjF27.1810, LmjF29.2510, LmjF35.4750, LmjF35.0030, LmjF35.0020, LmjF35.3080, LmjF24.0850, LmjF35.0980, LmjF34.3380, LmjF12.0530, LmjF30.2980, LmjF30.2970, LmjF36.2350, LmjF23.0430, LmjF35.0970, LmjF36.1260, LmjF20.0110, LmjF20.0100, LmjF30.3380, LmjF04.1160, LmjF33.2110, LmjF36.4070, LmjF08.0060, LmjF36.6650, LmjF28.2220, LmjF25.1120, LmjF29.1960, LmjF14.1160, LmjF32.3760